186192.0 (lanl/friendlyNets): Phenylalanine metabolism
Organism: Marinithermus hydrothermalis
6 reactions and 11 genes.
The model file names no subsystems; reactions are grouped by the subsystem or pathway that their identifiers have in BiGG, VMH, KEGG or MetaCyc, so a group may be only a fragment of its pathway.

reaction | equation | compartment | EC | gene rule | PMID
rxn00171_c0: acetaldehyde:NAD+ oxidoreductase (CoA-acetylating) | Acetaldehyde + NAD + CoA ⇌ NADH + Acetyl-CoA + H+ | cytosol | 1.2.1.10 | AEB12427.1 | -
rxn00497_c0: L-phenylalanine carboxy-lyase (phenylethylamine-forming) | L-Phenylalanine + H+ → Phenethylamine + CO2 | cytosol | 4.1.1.28, 4.1.1.53 | AEB12657.1 | -
rxn04751_c0: (3S)-3-hydroxyacyl-CoA hydro-lyase | 5-Carboxy-2-pentenoyl-CoA + H2O ⇌ H+ + (3S)-3-Hydroxyadipyl-CoA | cytosol | 4.2.1.17 | AEB12018.1 | -
rxn04750_c0: (S)-3-hydroxyacyl-CoA:NAD+ oxidoreductase | (3S)-3-Hydroxyadipyl-CoA + NAD + 4 H+ ⇌ 3-Oxoadipyl-CoA + NADH | cytosol | 1.1.1.157, 1.1.1.35 | AEB12007.1 | -
rxn00493_c0: L-Phenylalanine:2-oxoglutarate aminotransferase | 2-Oxoglutarate + L-Phenylalanine ⇌ L-Glutamate + Phenylpyruvate | cytosol | 2.6.1.1, 2.6.1.5, 2.6.1.57 | AEB11397.1 or AEB10798.1 or AEB10827.1 | -
rxn16679_c0: phenylacetyl-CoA:oxygen oxidoreductase (1,2-epoxidizing) | Phenylacetyl-CoA + NADPH + O2 + H+ → 2-(1,2-Epoxy-1,2-dihydrophenyl)acetyl-CoA + H2O + NADP | cytosol | 1.14.13.149 | AEB12102.1 or AEB12104.1 or AEB12101.1 or AEB12103.1 | -

Genes: AEB12427.1, AEB12657.1, AEB12007.1, AEB12018.1, AEB11397.1, AEB10798.1, AEB10827.1, AEB12102.1, AEB12104.1, AEB12101.1, AEB12103.1